Phenylpropanoid biosynthesis in Escherichia coli N1
Subsystem of AGORA2 Escherichia coli N1, a genome-scale metabolic model of Escherichia coli N1, version 2.01. It holds 4 reactions and 2 genes.

1. Coniferyl aldehyde:NADP oxidoreductase (CALDHOR)
   Coniferaldehyde + H2O + NADP+ <-> Ferulate + 2 H+ + NADPH  (cytosol)
   Genes: ECN1_RS16470 or WP_001491039.1

2. Coniferyl aldehyde:NAD oxidoreductase (CALDOR)
   Coniferaldehyde + H2O + NAD+ <-> Ferulate + 2 H+ + NADH  (cytosol)
   Genes: ECN1_RS16470 or WP_001491039.1

3. sinapoyl aldehyde:NADP oxidoreductase (SALDOR)
   H2O + NADP+ + Sinapaldehyde <-> 2 H+ + NADPH + Sinapate  (cytosol)
   Genes: ECN1_RS16470 or WP_001491039.1

4. sinapoyl aldehyde:NAD oxidoreductase (SPLALDOR)
   H2O + NAD+ + Sinapaldehyde <-> 2 H+ + NADH + Sinapate  (cytosol)
   Genes: ECN1_RS16470 or WP_001491039.1

Genes: ECN1_RS16470, WP_001491039.1